AGORA2 Cutibacterium acnes FZ1 2 0: Purine catabolism
Organism: Cutibacterium acnes FZ1 2 0
13 reactions and 15 genes.

1. 5aizc decarboxylase (5AIZCDC), EC 4.1.1.21
   5-amino-1-(5-phospho-D-ribosyl)imidazole-4-carboxylate + H+ -> 5-amino-1-(5-phospho-D-ribosyl)imidazole + CO2  (cytosol)
   Genes: (TIA1EST31_RS02940 and TIA1EST31_RS02935) or TIA1EST31_RS02935 or TIA1EST31_RS02940

2. 5-Hydroxyisourate amidohydrolase (5HISAH)
   5-Hydroxyisourate + H2O <-> 5-Hydroxy-2-oxo-4-ureido-2,5-dihydro-1H-imidazole-5-carboxylate + H+  (cytosol)
   Genes: WP_002515650.1 or TIA1EST31_RS06210

3. Adenosine Deaminase (ADA), EC 3.5.4.4
   Adenosine + H2O + H+ -> Inosine + Ammonium  (cytosol)
   Genes: TIA1EST31_RS00340 or WP_002523602.1

4. Purine-Nucleoside Phosphorylase (Inosine) (PUNP5), EC 2.4.2.1, 2.4.2.15
   Inosine + phosphate <-> Hypoxanthine + alpha-D-Ribose 1-phosphate  (cytosol)
   Genes: TIA1EST31_RS02850 or WP_002519602.1

5. Purine-Nucleoside Phosphorylase (Deoxyinosine) (PUNP6), EC 2.4.2.1, 2.4.2.4
   Deoxyinosine + phosphate <-> 2-Deoxy-D-ribose 1-phosphate + Hypoxanthine  (cytosol)
   Genes: TIA1EST31_RS02850 or WP_002519602.1

6. Purine-Nucleoside Phosphorylase (Deoxyadenosine) (PUNP2), EC 2.4.2.1
   2-deoxyadenosine + phosphate <-> 2-Deoxy-D-ribose 1-phosphate + Adenine  (cytosol)
   Genes: TIA1EST31_RS02850 or WP_002519602.1

7. Purine-Nucleoside Phosphorylase (Deoxyguanosine) (PUNP4), EC 2.4.2.1, 2.4.2.4
   Deoxyguanosine + phosphate <-> 2-Deoxy-D-ribose 1-phosphate + Guanine  (cytosol)
   Genes: TIA1EST31_RS02850 or WP_002519602.1

8. Guanine Deaminase (GUAD), EC 3.5.4.3
   Guanine + H2O + H+ -> Ammonium + Xanthine  (cytosol)
   Genes: WP_002523602.1 or TIA1EST31_RS00340

9. Xanthine phosphoribosyltransferase, reversible (XPPTr), EC 2.4.2.22, 2.4.2.8
   Diphosphate + Xanthosine 5-phosphate <-> 5-Phospho-alpha-D-ribose 1-diphosphate + Xanthine  (cytosol)
   Genes: TIA1EST31_RS09585 or TIA1EST31_RS07860

10. Purine-Nucleoside Phosphorylase (Guanosine) (PUNP3), EC 2.4.2.1, 2.4.2.15
   Guanosine + phosphate <-> Guanine + alpha-D-Ribose 1-phosphate  (cytosol)
   Genes: TIA1EST31_RS02850 or WP_002519602.1

11. Purine nucleoside:orthophosphate ribosyltransferase (PNSDOPRT)
   Nebularine + phosphate <-> Purine + alpha-D-Ribose 1-phosphate  (cytosol)
   Genes: WP_002519602.1

12. adenosine hydrolase (ADNUC), EC 3.2.2.8
   Adenosine + H2O -> Adenine + D-ribose  (cytosol)
   Genes: TIA1EST31_RS0111530 or WP_002519490.1

13. 5-Nucleotidase (IMP) (NTD11), EC 3.1.3.5, 3.1.3.99
   H2O + IMP -> Inosine + phosphate  (cytosol)
   Genes: TIA1EST31_RS01225 or TIA1EST31_RS01220 or TIA1EST31_RS01230

Genes: TIA1EST31_RS02940, TIA1EST31_RS02935, WP_002515650.1, TIA1EST31_RS06210, TIA1EST31_RS00340, WP_002523602.1, TIA1EST31_RS0111530, WP_002519490.1, TIA1EST31_RS01225, TIA1EST31_RS01220, TIA1EST31_RS01230, WP_002519602.1, TIA1EST31_RS02850, TIA1EST31_RS09585, TIA1EST31_RS07860